Cardiolipin Biosynthesis CL(i-13:0/i-21:0/24:0/i-24:0) (PW616972)

Organism: Bos taurus
Category: Metabolic
Propagated by homology from PW508004

Description:
Cardiolipin (CL) is an important component of the inner mitochondrial membrane where it constitutes about 20% of the total lipid composition. It is essential for the optimal function of numerous enzymes that are involved in mitochondrial energy metabolism (Wikipedia). Cardiolipin biosynthesis occurs mainly in the mitochondria, but there also exists an alternative synthesis route for CDP-diacylglycerol that takes place in the endoplasmic reticulum. This second route may supplement this pathway. All membrane-localized enzymes are coloured dark green in the image. First, dihydroxyacetone phosphate (or glycerone phosphate) from glycolysis is used by the cytosolic enzyme glycerol-3-phosphate dehydrogenase [NAD(+)] to synthesize sn-glycerol 3-phosphate. Second, the mitochondrial outer membrane enzyme glycerol-3-phosphate acyltransferase esterifies an acyl-group to the sn-1 position of sn-glycerol 3-phosphate to form 1-acyl-sn-glycerol 3-phosphate (lysophosphatidic acid or LPA). Third, the enzyme 1-acyl-sn-glycerol-3-phosphate acyltransferase converts LPA into phosphatidic acid (PA or 1,2-diacyl-sn-glycerol 3-phosphate) by esterifying an acyl-group to the sn-2 position of the glycerol backbone. PA is then transferred to the inner mitochondrial membrane to continue cardiolipin synthesis. Fourth, magnesium-dependent phosphatidate cytidylyltransferase catalyzes the conversion of PA into CDP-diacylglycerol. Fifth, CDP-diacylglycerol--glycerol-3-phosphate 3-phosphatidyltransferase synthesizes phosphatidylglycerophosphate (PGP). Sixth, phosphatidylglycerophosphatase and protein-tyrosine phosphatase dephosphorylates PGP to form phosphatidylglycerol (PG). Last, cardiolipin synthase catalyzes the synthesis of cardiolipin by transferring a phosphatidyl group from a second CDP-diacylglycerol to PG. It requires a divalent metal cation cofactor.

Reactions among these elements:
1. Dihydroxyacetone phosphate + NADH => Glycerol 3-phosphate + NAD; catalysed by Glycerol-3-phosphate dehydrogenase [NAD(+)], cytoplasmic (GPD1)
2. Isotridecanoyl-CoA + Glycerol 3-phosphate => Coenzyme A + LysoPA(i-13:0/0:0); catalysed by Glycerol-3-phosphate acyltransferase
3. LysoPA(i-13:0/0:0) + Isoheneicosanoyl-CoA => PA(i-13:0/i-21:0) + Coenzyme A; catalysed by 1-Acyl-sn-glycerol-3-phosphate acyltransferase epsilon
4. Cytidine triphosphate + PA(i-13:0/i-21:0) => Pyrophosphate + CDP-DG(i-13:0/i-21:0); catalysed by Phosphatidate cytidylyltransferase 2
5. CDP-DG(i-13:0/i-21:0) + Glycerol 3-phosphate => PGP(i-13:0/i-21:0) + Cytidine monophosphate; catalysed by CDP-diacylglycerol--glycerol-3-phosphate 3-phosphatidyltransferase, mitochondrial

Proteins:
Glycerol-3-phosphate dehydrogenase [NAD(+)], cytoplasmic (GPD1, Q5EA88); Glycerol-3-phosphate dehydrogenase [NAD(+)], cytoplasmic (GPD1, Q2HJE6); Phosphatidate cytidylyltransferase 2 (CDS2, A0JNC1); CDP-diacylglycerol--glycerol-3-phosphate 3-phosphatidyltransferase, mitochondrial (PGS1, Q2KJ28); Glycerol-3-phosphate acyltransferase; 1-Acyl-sn-glycerol-3-phosphate acyltransferase epsilon; Phosphatidylglycerophosphatase and protein-tyrosine phosphatase 1; Cardiolipin synthase

Genes in the diagram:
GPAM, AGPAT4, PTPMT1, CRLS1

Metabolites:
CDP-DG(i-13:0/i-21:0); Coenzyme A; Cytidine monophosphate; Cytidine triphosphate; Dihydroxyacetone phosphate; Glycerol 3-phosphate; Hydrogen Ion; Isoheneicosanoyl-CoA; Isotridecanoyl-CoA; LysoPA(i-13:0/0:0); NAD; NADH; PA(i-13:0/i-21:0); PG(16:0/16:0); PGP(i-13:0/i-21:0); Phosphate; Pyrophosphate; Water